Riboflavin metabolism in an organism or community that the file does not name
Subsystem of SR_BR_Cellulose (itsamit/BovineGut), a genome-scale metabolic model of an organism or community that the file does not name. It holds 12 reactions and 8 genes.
The model file names no subsystems; reactions are grouped by the subsystem or pathway that their identifiers have in BiGG, VMH, KEGG or MetaCyc, so a group may be only a fragment of its pathway.

1. D ribulose 5 phosphate formate lyase L 3 4 dihydroxybutan 2 one 4 phosphate forming, EC 4.1.99.12
   D-Ribulose5-phosphate => Formate + 3-4-dihydroxy-2-butanone4-phosphate + H+  (c0sr)
   Genes: (fig|6666666.1104745.peg.378) and (fig|6666666.1104745.peg.378)

2. 5 amino 6 D ribitylaminouracil butanedionetransferase, EC 2.5.1.78
   4--1-D-Ribitylamino-5-aminouracil + 3-4-dihydroxy-2-butanone4-phosphate <=> 6-7-Dimethyl-8--1-D-ribityllumazine + 2 H2O + Phosphate + H+  (c0sr)
   Genes: fig|6666666.1104745.peg.377

3. 6 7 Dimethyl 8 1 D ribityllumazine 6 7 dimethyl 8 1 D ribityllumazine 2 3 butanediyltransferase, EC 2.5.1.9
   H+ + 2 6-7-Dimethyl-8--1-D-ribityllumazine => Riboflavin + 4--1-D-Ribitylamino-5-aminouracil  (c0sr)
   Genes: fig|6666666.1104745.peg.379

4. ATP:riboflavin 5'-phosphotransferase, EC 2.7.1.26
   ATP + Riboflavin <=> FMN + ADP + H+  (c0sr)
   Genes: (fig|6666666.1104745.peg.397) and (fig|6666666.1104745.peg.397)

5. ATP:FMN adenylyltransferase, EC 2.7.7.2
   ATP + FMN => PPi + FAD  (c0sr)
   Genes: (fig|6666666.1104745.peg.397) and (fig|6666666.1104745.peg.397)

6. GTP 7 8 8 9 dihydrolase diphosphate forming, EC 3.5.4.25
   3 H2O + GTP => 2,5-Diamino-6-(5'-phosphoribosylamino)-4-pyrimidineone + PPi + Formate + 3 H+  (c0sr)
   Genes: fig|6666666.1104745.peg.378

7. 2 5 Diamino 6 hydroxy 4 5 phosphoribosylamino pyrimidine 2 aminohydrolase, EC 3.5.4.26
   H2O + H+ + 2,5-Diamino-6-(5'-phosphoribosylamino)-4-pyrimidineone => 5-Amino-6--5-phosphoribosylaminouracil + NH3  (c0sr)
   Genes: (fig|6666666.1104745.peg.380) and (fig|6666666.1104745.peg.380)

8. 5-amino-6-(5-phosphoribitylamino)uracil:NADP+ 1'-oxidoreductase, EC 1.1.1.193
   5-Amino-6--5-phosphoribitylaminouracil + NADP <=> NADPH + H+ + 5-Amino-6--5-phosphoribosylaminouracil  (c0sr)
   Genes: fig|6666666.1104745.peg.380 or fig|6666666.1104745.peg.380

9. pyrimidine phosphatase, EC 3.1.3.-, 3.1.3.104
   5-Amino-6--5-phosphoribitylaminouracil + H2O => Phosphate + 4--1-D-Ribitylamino-5-aminouracil  (c0sr)
   Genes: unknown gene

10. ATP:riboflavin 5'-phosphotransferase, EC 2.7.1.26
   ATP + Riboflavin <=> FMN + ADP + H+  (c0br)
   Genes: (fig|6666666.1104739.peg.915) and (fig|6666666.1104739.peg.915)

11. ATP:FMN adenylyltransferase, EC 2.7.7.2
   ATP + FMN => PPi + FAD  (c0br)
   Genes: (fig|6666666.1104739.peg.915) and (fig|6666666.1104739.peg.915)

12. 2 5 Diamino 6 hydroxy 4 5 phosphoribosylamino pyrimidine 2 aminohydrolase, EC 3.5.4.26
   2,5-Diamino-6-(5'-phosphoribosylamino)-4-pyrimidineone + H2O + H+ => 5-Amino-6--5-phosphoribosylaminouracil + NH3  (c0br)
   Genes: ((fig|6666666.1104739.peg.857) and unknown gene) or fig|6666666.1104739.peg.1575